One subsystem of Path2Models BMID000000140974, a genome-scale metabolic model of Nitrosomonas eutropha (strain C91): 30 reactions and 62 genes.
The model assigns no subsystems; reactions are grouped by the KEGG pathway of their KEGG reaction, so a group may be only a fragment of its pathway. Arrows are two-way because the pipeline did not curate directions.

1. D-fructose-1,6-bisphosphate D-glyceraldehyde-3-phosphate-lyase (glycerone-phosphate-forming), EC 4.1.2.13
   D-fructofuranose 1,6-bisphosphate(4-) ⇌ D-glyceraldehyde 3-phosphate + glycerone phosphate  (intracellular)
   Genes: Neut_1581 or Neut_1996 or MetaCyc_GHT6_1611_MONOMER or MetaCyc_GHT6_2034_MONOMER

2. ATP:glycerone phosphotransferase, EC 2.7.1.29
   H(+) + ADP + glycerone phosphate ⇌ ATP + glycerone  (intracellular)
   Genes: Neut_1377 or MetaCyc_GHT6_1404_MONOMER

3. ATP:D-fructose-6-phosphate 1-phosphotransferase, EC 2.7.1.11
   H(+) + D-fructofuranose 1,6-bisphosphate(4-) + ADP ⇌ ATP + beta-D-fructofuranose 6-phosphate(2-)  (intracellular)
   Genes: Neut_0787 or Neut_1176 or MetaCyc_GHT6_804_MONOMER

4. D-Fructose-1,6-bisphosphate 1-phosphohydrolase, EC 3.1.3.11
   H2O + D-fructofuranose 1,6-bisphosphate(4-) ⇌ beta-D-fructofuranose 6-phosphate(2-) + phosphate  (intracellular)
   Genes: Neut_1176 or Neut_0787 or MetaCyc_GHT6_1199_MONOMER

5. (S)-malate:NAD+ oxidoreductase, EC 1.1.1.299, 1.1.1.37, 1.1.1.38
   H(+) + NADH(2-) + oxaloacetate ⇌ NAD(+) + (S)-malate  (intracellular)
   Genes: Neut_1633 or MetaCyc_GHT6_1666_MONOMER

6. (S)-Malate:CoA ligase (ADP-forming), EC 6.2.1.9
   CoA + ATP + (S)-malate ⇌ (S)-malyl-CoA + ADP + phosphate  (intracellular)
   Genes: Neut_0605 or Neut_0606 or MetaCyc_GHT6_620_MONOMER

7. (3S)-3-carboxy-3-hydroxypropanoyl-CoA glyoxylate-lyase (acetyl-CoA-forming), EC 4.1.3.24
   acetyl-CoA(4-) + glyoxylate ⇌ (S)-malyl-CoA  (intracellular)
   Genes: MetaCyc_GHT6_621_MONOMER

8. 3-Phospho-D-glycerate:NAD+ 2-oxidoreductase, EC 1.1.1.95
   H(+) + NADH(2-) + 3-phospho-hydroxypyruvate ⇌ 3-phospho-D-glycerate + NAD(+)  (intracellular)
   Genes: Neut_0433 or Neut_1571 or MetaCyc_GHT6_1600_MONOMER

9. 2-Phospho-D-glycerate 2,3-phosphomutase, EC 5.4.2.1, 5.4.2.4
   3-phospho-D-glycerate ⇌ 2-phospho-D-glycerate  (intracellular)
   Genes: Neut_0265 or Neut_0919 or MetaCyc_GHT6_274_MONOMER or MetaCyc_GHT6_937_MONOMER

10. 2-phospho-D-glycerate hydro-lyase (phosphoenolpyruvate-forming), EC 4.2.1.11
   H2O + phosphoenolpyruvate ⇌ 2-phospho-D-glycerate  (intracellular)
   Genes: Neut_2482 or MetaCyc_GHT6_2525_MONOMER

11. ATP:(R)-glycerate 2-phosphotransferase, EC 2.7.1.165, 2.7.1.31
   H(+) + 2-phospho-D-glycerate + ADP ⇌ D-glycerate + ATP  (intracellular)
   Genes: MetaCyc_GHT6_2501_MONOMER

12. D-Glycerate:NAD+ 2-oxidoreductase, EC 1.1.1.26, 1.1.1.29, 1.1.1.79, 1.1.1.81
   H(+) + NADH(2-) + 3-hydroxypyruvate ⇌ D-glycerate + NAD(+)  (intracellular)
   Genes: Neut_2243 or Neut_2458 or MetaCyc_GHT6_2284_MONOMER

13. S-(hydroxymethyl)glutathione dehydrogenase, EC 1.-.-.-, 1.1.1.284
   H(+) + NADH(2-) + S-formylglutathionate(1-) ⇌ S-(hydroxymethyl)glutathione(1-) + NAD(+)  (intracellular)
   Genes: Neut_1385

14. S-(hydroxymethyl)glutathione synthase, EC 4.4.1.22
   formaldehyde + glutathione ⇌ S-(hydroxymethyl)glutathione(1-)  (intracellular)

15. methanol:NAD+ oxidoreductase, EC 1.1.1.244
   H(+) + NADH(2-) + formaldehyde ⇌ methanol + NAD(+)  (intracellular)
   Genes: Neut_1969

16. Methanol:oxygen oxidereductase, EC 1.1.3.13
   hydrogen peroxide + formaldehyde ⇌ methanol + dioxygen  (intracellular)
   Genes: Neut_1969

17. methanol:ferricytochrome-c oxidoreductase, EC 1.1.2.7
   2 H(+) + 2 ferrocytochrome c + formaldehyde ⇌ methanol + 2 ferricytochrome c  (intracellular)
   Genes: Neut_1969

18. methane,quinol:oxygen oxidoreductase, EC 1.14.18.3
   dioxygen + a quinol + methane ⇌ methanol + H2O + a quinone  (intracellular)
   Genes: MetaCyc_GHT6_1549_MONOMER or MetaCyc_GHT6_2117_MONOMER or MetaCyc_GHT6_2118_MONOMER or MetaCyc_GHT6_2360_MONOMER or MetaCyc_GHT6_2361_MONOMER

19. 3-Phosphoserine:2-oxoglutarate aminotransferase, EC 2.6.1.52
   2-oxoglutarate + O-phospho-L-serine ⇌ 3-phospho-hydroxypyruvate + L-glutamate  (intracellular)
   Genes: Neut_1572 or MetaCyc_GHT6_1601_MONOMER

20. O-phospho-L-serine phosphohydrolase, EC 3.1.3.2, 3.1.3.26, 3.1.3.3, 3.1.3.8
   H2O + O-phospho-L-serine ⇌ L-serine + phosphate  (intracellular)
   Genes: Neut_0597 or MetaCyc_GHT6_611_MONOMER

21. L-Serine:glyoxylate aminotransferase, EC 2.6.1.45
   L-serine + glyoxylate ⇌ glycine + 3-hydroxypyruvate  (intracellular)
   Genes: Neut_0200 or Neut_1552 or MetaCyc_GHT6_203_MONOMER

22. 5,10-Methylenetetrahydrofolate:glycine hydroxymethyltransferase, EC 2.1.2.1
   (6R)-5,10-methylenetetrahydrofolate + H2O + glycine ⇌ L-serine + (6S)-5,6,7,8-tetrahydrofolate  (intracellular)
   Genes: Neut_1552 or Neut_1955 or MetaCyc_GHT6_1581_MONOMER

23. 5,10-methylenetetrahydromethanopterin:glycine hydroxymethyltransferase, EC 2.1.2.-, 2.1.2.1
   H2O + glycine + 5,10-methylenetetrahydromethanopterin(3-) ⇌ L-serine + 5,6,7,8-tetrahydromethanopterin(3-)  (intracellular)
   Genes: Neut_1552

24. acetyl-CoA:phosphate acetyltransferase, EC 2.3.1.8
   CoA + acetyl phosphate(2-) ⇌ acetyl-CoA(4-) + phosphate  (intracellular)
   Genes: Neut_1995 or MetaCyc_GHT6_2033_MONOMER

25. Acetate:CoA ligase (AMP-forming), EC 6.2.1.1
   diphosphate(3-) + AMP + acetyl-CoA(4-) ⇌ CoA + acetate + ATP  (intracellular)
   Genes: Neut_1690 or MetaCyc_GHT6_1724_MONOMER

26. ATP:acetate phosphotransferase, EC 2.7.2.1, 2.7.2.15
   acetyl phosphate(2-) + ADP ⇌ acetate + ATP  (intracellular)
   Genes: Neut_2086 or MetaCyc_GHT6_2127_MONOMER

27. pyruvate:ferredoxin 2-oxidoreductase (CoA-acetylating), EC 1.2.7.-, 1.2.7.1
   H(+) + CO(2) + reduced ferredoxin + acetyl-CoA(4-) ⇌ CoA + oxidized ferredoxin + pyruvate  (intracellular)
   Genes: Neut_1608 or Neut_1609 or Neut_1632 or Neut_1773 or Neut_2103

28. ATP:pyruvate,water phosphotransferase, EC 2.7.9.2
   H2O + pyruvate + ATP ⇌ 2 H(+) + AMP + phosphoenolpyruvate + phosphate  (intracellular)
   Genes: Neut_0868 or Neut_0979 or Neut_1580 or MetaCyc_GHT6_886_MONOMER

29. phosphate:oxaloacetate carboxy-lyase (adding phosphate;phosphoenolpyruvate-forming), EC 4.1.1.31
   H(+) + oxaloacetate + phosphate ⇌ CO(2) + H2O + phosphoenolpyruvate  (intracellular)
   Genes: Neut_1036

30. S-Formylglutathione hydrolase, EC 3.1.2.12
   H2O + S-formylglutathionate(1-) ⇌ H(+) + formate + glutathione  (intracellular)
   Genes: Neut_1386

Genes: Neut_1581, Neut_1996, MetaCyc_GHT6_1611_MONOMER, MetaCyc_GHT6_2034_MONOMER, Neut_2482, MetaCyc_GHT6_2525_MONOMER, Neut_0265, Neut_0919, MetaCyc_GHT6_274_MONOMER, MetaCyc_GHT6_937_MONOMER, Neut_0787, Neut_1176, MetaCyc_GHT6_804_MONOMER, MetaCyc_GHT6_1199_MONOMER, Neut_1690, MetaCyc_GHT6_1724_MONOMER, Neut_1633, MetaCyc_GHT6_1666_MONOMER, Neut_0200, Neut_1552, MetaCyc_GHT6_203_MONOMER, Neut_0433, Neut_1571, MetaCyc_GHT6_1600_MONOMER, Neut_2243, Neut_2458, MetaCyc_GHT6_2284_MONOMER, Neut_1572, MetaCyc_GHT6_1601_MONOMER, Neut_0597, MetaCyc_GHT6_611_MONOMER, Neut_1955, MetaCyc_GHT6_1581_MONOMER, Neut_1995, MetaCyc_GHT6_2033_MONOMER, Neut_2086, MetaCyc_GHT6_2127_MONOMER, Neut_1377, MetaCyc_GHT6_1404_MONOMER, Neut_1036, Neut_0868, Neut_0979, Neut_1580, MetaCyc_GHT6_886_MONOMER, Neut_0605, Neut_0606, MetaCyc_GHT6_620_MONOMER, Neut_1386, Neut_1385, Neut_1969, Neut_1608, Neut_1609, Neut_1632, Neut_1773, Neut_2103, MetaCyc_GHT6_621_MONOMER, MetaCyc_GHT6_2501_MONOMER, MetaCyc_GHT6_1549_MONOMER, MetaCyc_GHT6_2117_MONOMER, MetaCyc_GHT6_2118_MONOMER, MetaCyc_GHT6_2360_MONOMER, MetaCyc_GHT6_2361_MONOMER

Subsystem: Methane metabolism